One subsystem of 1261057.4 (emmamglass/Gardnerella_Pangenome), a genome-scale metabolic model of Gardnerella vaginalis JCP7275: 14 reactions and 9 genes.
The model file names no subsystems; reactions are grouped by the subsystem or pathway that their identifiers have in BiGG, VMH, KEGG or MetaCyc, so a group may be only a fragment of its pathway.
The model names genes by KEGG entries, such as lpil:LIP_0154. These are probably homologs, not this organism's own genes.

1. 5-Formyltetrahydrofolate Cyclo-Ligase, EC 6.3.3.2
   5-Formyltetrahydrofolate + ATP → 5-10-Methenyltetrahydrofolate + ADP + Phosphate  (cytosol)
   Genes: lpil:LIP_0154

2. Methenyltetrahydrofolate Cyclohydrolase, EC 3.5.4.9
   H+ + 10-Formyltetrahydrofolate ⇌ H2O + 5-10-Methenyltetrahydrofolate  (cytosol)
   Genes: gvg:HMPREF0421_20985

3. Methylenetetrahydrofolate Dehydrogenase (Nadp+), EC 1.5.1.5
   NADPH + 5-10-Methenyltetrahydrofolate ⇌ NADP + 5-10-Methylenetetrahydrofolate  (cytosol)
   Genes: gvg:HMPREF0421_20985

4. 5-Methyltetrahydrofolate:Nad+ Oxidoreductase, EC 1.5.1.20
   NADH + H+ + 5-10-Methylenetetrahydrofolate ⇌ 5-Methyltetrahydrofolate + NAD  (cytosol)
   Genes: gvh:HMPREF9231_0818

5. 5,10-methylenetetrahydrofolate reductase (FADH)-(NADP), EC 1.5.1.20
   NADPH + H+ + 5-10-Methylenetetrahydrofolate ⇌ NADP + 5-Methyltetrahydrofolate  (cytosol)
   Genes: gvh:HMPREF9231_0818

6. N2-Formyl-N1-(5-phospho-D-ribosyl)glycinamide formyltransferase, EC 2.1.2.2
   2 H+ + Tetrahydrofolate + N-Formyl-GAR ⇌ H2O + 5-10-Methenyltetrahydrofolate + GAR  (cytosol)
   Genes: gvh:HMPREF9231_0696

7. 10-Formyltetrahydrofolate:L-methionyl-tRNA N-formyltransferase, EC 2.1.2.9
   10-Formyltetrahydrofolate + L-Methionyl-tRNA ⇌ Tetrahydrofolate + N-Formylmethionyl-tRNA + H+  (cytosol)
   Genes: thep:DYI95_004580 or tmr:Tmar_0918 or gvh:HMPREF9231_0777

8. 5,6,7,8-Tetrahydrofolate:Nadp+ Oxidoreductase, EC 1.5.1.3
   Folate + 2 NADPH + 2 H+ ⇌ 2 NADP + Tetrahydrofolate  (cytosol)
   Genes: gvg:HMPREF0421_20548

9. 5,6,7,8-tetrahydrofolate:NADP+ oxidoreductase, EC 1.5.1.3
   NADP + Tetrahydrofolate ⇌ NADPH + H+ + Dihydrofolate  (cytosol)
   Genes: gvg:HMPREF0421_20548

10. Dihydrofolate:NAD+ oxidoreductase, EC 1.5.1.3
   Dihydrofolate + NAD ⇌ NADH + H+ + Folate  (cytosol)
   Genes: gvg:HMPREF0421_20548

11. 5,6,7,8-Tetrahydrofolate:NAD+ oxidoreductase, EC 1.5.1.3
   2 NAD + Tetrahydrofolate ⇌ 2 NADH + 2 H+ + Folate  (cytosol)
   Genes: gvg:HMPREF0421_20548

12. Dihydrofolate:NADP+ oxidoreductase, EC 1.5.1.3
   NADP + Dihydrofolate ⇌ NADPH + H+ + Folate  (cytosol)
   Genes: gvg:HMPREF0421_20548

13. 5,6,7,8-Tetrahydrofolate:NAD+ oxidoreductase, EC 1.5.1.3
   NADH + H+ + Dihydrofolate ⇌ NAD + Tetrahydrofolate  (cytosol)
   Genes: gvg:HMPREF0421_20548

14. Formate--Tetrahydrofolate Ligase, EC 6.3.4.3
   ATP + Formate + Tetrahydrofolate ⇌ ADP + Phosphate + 10-Formyltetrahydrofolate  (cytosol)
   Genes: gvg:HMPREF0421_20275

Subsystem: One carbon pool by folate